Biosynthesis of cofactors - Nocardia asteroides (part 2 of 2)
KEGG pathway nad01240
Organism: Nocardia asteroides (Prokaryotes > Bacteria > Actinomycetota > Nocardia)
Derived from the reference map by orthology, which does not show that the pathway is active here.

Menaquinone biosynthesis, chorismate (+ polyprenyl-PP) => menaquinol (module M00116, partly present):
2) Isochorismate => 2-Succinyl-5-enolpyruvyl-6-hydroxy-3-cyclohexene-1-carboxylate. Isochorismate + 2-Oxoglutarate <=> 2-Succinyl-5-enolpyruvyl-6-hydroxy-3-cyclohexene-1-carboxylate + CO2 (R08165, EC 2.2.1.9). Catalysed by 2-succinyl-5-enolpyruvyl-6-hydroxy-3-cyclohexene-1-carboxylate synthase: menD (NCTC11293_00048).
3) 2-Succinyl-5-enolpyruvyl-6-hydroxy-3-cyclohexene-1-carboxylate => (1R,6R)-6-Hydroxy-2-succinylcyclohexa-2,4-diene-1-carboxylate. Reaction R08166. No gene is listed for this step.
4) (1R,6R)-6-Hydroxy-2-succinylcyclohexa-2,4-diene-1-carboxylate => 2-Succinylbenzoate. 2-Succinylbenzoate + H2O <=> (1R,6R)-6-Hydroxy-2-succinylcyclohexa-2,4-diene-1-carboxylate (R04031, EC 4.2.1.113). Catalysed by o-succinylbenzoate synthase: catB (NCTC11293_00597).
5) 2-Succinylbenzoate => 2-Succinylbenzoyl-CoA. ATP + 2-Succinylbenzoate + CoA <=> AMP + Diphosphate + 2-Succinylbenzoyl-CoA (R04030, EC 6.2.1.26). Catalysed by o-succinylbenzoate---CoA ligase: menE_1 (NCTC11293_00053).
6) 2-Succinylbenzoyl-CoA => 1,4-Dihydroxy-2-naphthoyl-CoA. 2-Succinylbenzoyl-CoA <=> 1,4-Dihydroxy-2-naphthoyl-CoA + H2O (R07263, EC 4.1.3.36). Catalysed by naphthoate synthase: menB_1 (NCTC11293_00051).
7) 1,4-Dihydroxy-2-naphthoyl-CoA => 1,4-Dihydroxy-2-naphthoate. 1,4-Dihydroxy-2-naphthoyl-CoA + H2O <=> 1,4-Dihydroxy-2-naphthoate + CoA (R07262, EC 3.1.2.28). Catalysed by 1,4-dihydroxy-2-naphthoyl-CoA hydrolase: NCTC11293_04634.
8) 1,4-Dihydroxy-2-naphthoate + all-trans-Polyprenyl diphosphate => Demethylmenaquinol. all-trans-Polyprenyl diphosphate + 1,4-Dihydroxy-2-naphthoate <=> Demethylmenaquinol + Diphosphate + CO2 (R10757, EC 2.5.1.74). Catalysed by 1,4-dihydroxy-2-naphthoate polyprenyltransferase: menA (NCTC11293_00058).
9) Demethylmenaquinol => Menaquinol. Demethylmenaquinol + S-Adenosyl-L-methionine <=> Menaquinol + S-Adenosyl-L-homocysteine (R09736, EC 2.1.1.163). Catalysed by demethylmenaquinone methyltransferase / 2-methoxy-6-polyprenyl-1,4-benzoquinol methylase: ubiE_1 (NCTC11293_00041), ubiE_3 (NCTC11293_00421).

Riboflavin biosynthesis, plants and bacteria, GTP => riboflavin/FMN/FAD (module M00125, partly present):
1) GTP => 2,5-Diamino-6-(5-phospho-D-ribosylamino)pyrimidin-4(3H)-one. GTP + 4 H2O <=> Formate + 2,5-Diamino-6-(5-phospho-D-ribosylamino)pyrimidin-4(3H)-one + 2 Orthophosphate (R00425, EC 3.5.4.25). Catalysed by GTP cyclohydrolase II: ribA (NCTC11293_04040); 3,4-dihydroxy 2-butanone 4-phosphate synthase / GTP cyclohydrolase II: ribBA (NCTC11293_04933).
2) 2,5-Diamino-6-(5-phospho-D-ribosylamino)pyrimidin-4(3H)-one => 5-Amino-6-(5'-phosphoribosylamino)uracil. Reaction R03459. No gene is listed for this step.
3) 5-Amino-6-(5'-phosphoribosylamino)uracil => 5-Amino-6-(5'-phospho-D-ribitylamino)uracil. Reaction R03458. No gene is listed for this step.
4) 5-Amino-6-(5'-phospho-D-ribitylamino)uracil => 5-Amino-6-(1-D-ribitylamino)uracil. Reaction R07280. No gene is listed for this step.
5) New starting compound: D-Ribulose 5-phosphate => L-3,4-Dihydroxybutan-2-one 4-phosphate. D-Ribulose 5-phosphate <=> L-3,4-Dihydroxybutan-2-one 4-phosphate + Formate (R07281, EC 4.1.99.12). Catalysed by 3,4-dihydroxy 2-butanone 4-phosphate synthase / GTP cyclohydrolase II: ribBA.
6) 5-Amino-6-(1-D-ribitylamino)uracil + L-3,4-Dihydroxybutan-2-one 4-phosphate => 6,7-Dimethyl-8-(D-ribityl)lumazine. 5-Amino-6-(1-D-ribitylamino)uracil + L-3,4-Dihydroxybutan-2-one 4-phosphate <=> 6,7-Dimethyl-8-(D-ribityl)lumazine + 2 H2O + Orthophosphate (R04457, EC 2.5.1.78). Catalysed by 6,7-dimethyl-8-ribityllumazine synthase: ribH2 (NCTC11293_02624), NCTC11293_04731, ribH (NCTC11293_04932).
7) 6,7-Dimethyl-8-(D-ribityl)lumazine => Riboflavin. 2 6,7-Dimethyl-8-(D-ribityl)lumazine <=> Riboflavin + 5-Amino-6-(1-D-ribitylamino)uracil (R00066, EC 2.5.1.9). Catalysed by riboflavin synthase: ribE (NCTC11293_04934).
8) Riboflavin => FMN. ATP + Riboflavin <=> ADP + FMN (R00549, EC 2.7.1.26). Catalysed by riboflavin kinase / FMN adenylyltransferase: ribF (NCTC11293_05242).
9) FMN => FAD. ATP + FMN <=> Diphosphate + FAD (R00161, EC 2.7.7.2). Catalysed by riboflavin kinase / FMN adenylyltransferase: ribF.

De novo pyrimidine biosynthesis, glutamine (+ PRPP) => UMP (module M00051, partly present):
1) L-Glutamine => Carbamoyl phosphate. 2 ATP + L-Glutamine + HCO3- + H2O <=> 2 ADP + Orthophosphate + L-Glutamate + Carbamoyl phosphate (R00575, EC 6.3.5.5). Catalysed by carbamoyl-phosphate synthase small subunit: carA (NCTC11293_04961).
2) Carbamoyl phosphate => N-Carbamoyl-L-aspartate. Carbamoyl phosphate + L-Aspartate <=> Orthophosphate + N-Carbamoyl-L-aspartate (R01397, EC 2.1.3.2). Catalysed by aspartate carbamoyltransferase catalytic subunit: pyrB (NCTC11293_04964).
3) N-Carbamoyl-L-aspartate => (S)-Dihydroorotate. (S)-Dihydroorotate + H2O <=> N-Carbamoyl-L-aspartate (R01993, EC 3.5.2.3). Catalysed by dihydroorotase: pyrC_2 (NCTC11293_04963).
4) (S)-Dihydroorotate => Orotate. (S)-Dihydroorotate + Quinone <=> Orotate + Hydroquinone (R01868, EC 1.3.5.2). Catalysed by dihydroorotate dehydrogenase: pyrD (NCTC11293_04037).
5) Orotate + 5-Phospho-alpha-D-ribose 1-diphosphate => Orotidine 5'-phosphate. Orotidine 5'-phosphate + Diphosphate <=> Orotate + 5-Phospho-alpha-D-ribose 1-diphosphate (R01870, EC 2.4.2.10). Catalysed by orotate phosphoribosyltransferase: pyrE (NCTC11293_00383).
6) Orotidine 5'-phosphate => UMP. Orotidine 5'-phosphate <=> UMP + CO2 (R00965, EC 4.1.1.23). Catalysed by orotidine-5'-phosphate decarboxylase: NCTC11293_04959.

Molybdenum cofactor biosynthesis, GTP => molybdenum cofactor (module M00880, partly present):
1) GTP => (8S)-3',8-Cyclo-7,8-dihydroguanosine 5'-triphosphate. GTP + S-Adenosyl-L-methionine + Reduced acceptor <=> (8S)-3',8-Cyclo-7,8-dihydroguanosine 5'-triphosphate + 5'-Deoxyadenosine + L-Methionine + Acceptor (R09394, EC 4.1.99.22). Catalysed by GTP 3',8-cyclase: moaA_1 (NCTC11293_05621).
2) (8S)-3',8-Cyclo-7,8-dihydroguanosine 5'-triphosphate => Precursor Z. (8S)-3',8-Cyclo-7,8-dihydroguanosine 5'-triphosphate + H2O <=> Precursor Z + Diphosphate (R11372, EC 4.6.1.17). Catalysed by cyclic pyranopterin monophosphate synthase: moaC (NCTC11293_05623).
3) Precursor Z => Molybdopterin. Precursor Z + 2 Thiocarboxy-[sulfur-carrier protein] <=> Molybdopterin + 2 Sulfur-carrier protein (R09395, EC 2.8.1.12). Catalysed by molybdopterin synthase catalytic subunit: moaE1 (NCTC11293_05624).
4) Molybdopterin => Adenylated molybdopterin. Reaction R09726. No gene is listed for this step.
5) Adenylated molybdopterin => Molybdoenzyme molybdenum cofactor. Adenylated molybdopterin + Molybdate <=> Molybdoenzyme molybdenum cofactor + AMP + H2O (R09735, EC 2.10.1.1). Catalysed by molybdopterin molybdotransferase: moeA_1 (NCTC11293_04834), moeA_2 (NCTC11293_05622), moeA_4 (NCTC11293_06330).

C1-unit interconversion, prokaryotes (module M00140, partly present):
1) Tetrahydrofolate => 5,10-Methylenetetrahydrofolate. 5,10-Methylenetetrahydrofolate + Glycine + H2O <=> Tetrahydrofolate + L-Serine (R00945, EC 2.1.2.1). Catalysed by glycine hydroxymethyltransferase: glyA1 (NCTC11293_06151).
2) 5,10-Methylenetetrahydrofolate <=> 5,10-Methenyltetrahydrofolate. 5,10-Methylenetetrahydrofolate + NADP+ <=> 5,10-Methenyltetrahydrofolate + NADPH (R01220, EC 1.5.1.5). Catalysed by methylenetetrahydrofolate dehydrogenase (NADP+) / methenyltetrahydrofolate cyclohydrolase: folD (NCTC11293_04554).
3) 5,10-Methenyltetrahydrofolate <=> 10-Formyltetrahydrofolate. 5,10-Methenyltetrahydrofolate + H2O <=> 10-Formyltetrahydrofolate + H+ (R01655, EC 3.5.4.9). Catalysed by methylenetetrahydrofolate dehydrogenase (NADP+) / methenyltetrahydrofolate cyclohydrolase: folD; methenyltetrahydrofolate cyclohydrolase: fchA (NCTC11293_04549).
4) 10-Formyltetrahydrofolate => Tetrahydrofolate. Reaction R00943. No gene is listed for this step.

Further reactions:
* Cobalt-sirohydrochlorin => Cobalt-factor III. Cobalt-sirohydrochlorin + S-Adenosyl-L-methionine <=> Cobalt-factor III + S-Adenosyl-L-homocysteine (R05808, EC 2.1.1.151). Catalysed by precorrin-2 C20-methyltransferase / precorrin-3B C17-methyltransferase: cobI.
* Cobalt-precorrin 4 => Cobalt-precorrin 5A. Cobalt-precorrin 4 + S-Adenosyl-L-methionine <=> Cobalt-precorrin 5A + S-Adenosyl-L-homocysteine (R05810, EC 2.1.1.271). Catalysed by precorrin-4/cobalt-precorrin-4 C11-methyltransferase: cobM.
* Cobalt-precorrin 5A => Cobalt-precorrin 5B. Cobalt-precorrin 5A + H2O <=> Cobalt-precorrin 5B + Acetaldehyde (R07772, EC 3.7.1.12). Catalysed by cobalt-precorrin 5A hydrolase: NCTC11293_05279.
* Cobalt-precorrin 6 => Cobalt-dihydro-precorrin 6. Cobalt-precorrin 6 + NADH + H+ <=> Cobalt-dihydro-precorrin 6 + NAD+ (R05812, EC 1.3.1.106). Catalysed by precorrin-6A/cobalt-precorrin-6A reductase: cobK.
* Cobalt-dihydro-precorrin 6 => Cobalt-precorrin 7. Cobalt-dihydro-precorrin 6 + S-Adenosyl-L-methionine <=> Cobalt-precorrin 7 + S-Adenosyl-L-homocysteine + CO2 (R07774, EC 2.1.1.196). Catalysed by precorrin-6B C5,15-methyltransferase / cobalt-precorrin-6B C5,C15-methyltransferase: cobL.
* Cobalt-precorrin 7 => Cobalt-precorrin 8. Cobalt-precorrin 7 + S-Adenosyl-L-methionine <=> Cobalt-precorrin 8 + S-Adenosyl-L-homocysteine (R07775, EC 2.1.1.289). Catalysed by precorrin-6B C5,15-methyltransferase / cobalt-precorrin-6B C5,C15-methyltransferase: cobL.
* Cobalt-precorrin 8 <=> Cobyrinate (R05814, EC 5.4.99.60). Catalysed by precorrin-8X/cobalt-precorrin-8 methylmutase: cobH.
* Cobyrinate => Cob(II)yrinate a,c diamide. Cobyrinate + 2 L-Glutamine + 2 ATP + 2 H2O <=> Cob(II)yrinate a,c diamide + 2 L-Glutamate + 2 ADP + 2 Orthophosphate (R05815, EC 6.3.5.11). Catalysed by cobyrinic acid a,c-diamide synthase: cobB_3.
* Malonyl-[acp] methyl ester => 3-Ketoglutaryl-[acp] methyl ester. Malonyl-[acp] methyl ester + Malonyl-[acyl-carrier protein] <=> 3-Ketoglutaryl-[acp] methyl ester + CO2 + Acyl-carrier protein (R10115, EC 2.3.1.179). Catalysed by 3-oxoacyl-[acyl-carrier-protein] synthase II: kasB (NCTC11293_03003).
* 3-Ketoglutaryl-[acp] methyl ester => 3-Hydroxyglutaryl-[acp] methyl ester. 3-Ketoglutaryl-[acp] methyl ester + NADPH + H+ <=> 3-Hydroxyglutaryl-[acp] methyl ester + NADP+ (R10116, EC 1.1.1.100). Catalysed by 3-oxoacyl-[acyl-carrier protein] reductase: fabG_1 (NCTC11293_00504), lvr_1 (NCTC11293_01259), fabG_8 (NCTC11293_02312), fabG_12 (NCTC11293_03264), fabG_15 (NCTC11293_03449), fabG_18 (NCTC11293_04178), fabG_19 (NCTC11293_04451), fabG_21 (NCTC11293_05137).
* Glutaryl-[acp] methyl ester => 3-Ketopimeloyl-[acp] methyl ester. Glutaryl-[acp] methyl ester + Malonyl-[acyl-carrier protein] <=> 3-Ketopimeloyl-[acp] methyl ester + CO2 + Acyl-carrier protein (R10119, EC 2.3.1.179). Catalysed by 3-oxoacyl-[acyl-carrier-protein] synthase II: kasB.
* 3-Ketopimeloyl-[acp] methyl ester => 3-Hydroxypimeloyl-[acp] methyl ester. 3-Ketopimeloyl-[acp] methyl ester + NADPH + H+ <=> 3-Hydroxypimeloyl-[acp] methyl ester + NADP+ (R10120, EC 1.1.1.100). Catalysed by 3-oxoacyl-[acyl-carrier protein] reductase: fabG_1, lvr_1, fabG_8, fabG_12, fabG_15, fabG_18, fabG_19, fabG_21.
* 1-Deoxy-D-xylulose 5-phosphate + Iminoglycine + Thiocarboxy-[sulfur-carrier protein] => 2-[(2R,5Z)-2-Carboxy-4-methylthiazol-5(2H)-ylidene]ethyl phosphate. 1-Deoxy-D-xylulose 5-phosphate + Iminoglycine + Thiocarboxy-[sulfur-carrier protein] <=> 2-[(2R,5Z)-2-Carboxy-4-methylthiazol-5(2H)-ylidene]ethyl phosphate + Sulfur-carrier protein + 2 H2O (R10247, EC 2.8.1.10). Catalysed by thiazole synthase: thiG (NCTC11293_00322).
* 4-Amino-2-methyl-5-(phosphooxymethyl)pyrimidine => 4-Amino-5-hydroxymethyl-2-methylpyrimidine diphosphate. ATP + 4-Amino-2-methyl-5-(phosphooxymethyl)pyrimidine <=> ADP + 4-Amino-5-hydroxymethyl-2-methylpyrimidine diphosphate (R04509, EC 2.7.4.7). Catalysed by hydroxymethylpyrimidine/phosphomethylpyrimidine kinase: thiD (NCTC11293_00299).
* Thiamin monophosphate => Thiamin diphosphate. ATP + Thiamin monophosphate <=> ADP + Thiamin diphosphate (R00617, EC 2.7.4.16). Catalysed by thiamine-monophosphate kinase: thiL (NCTC11293_05422).
* 2-Methoxy-6-all-trans-polyprenyl-1,4-benzoquinol => 5-Methoxy-2-methyl-3-(all-trans-polyprenyl)benzene-1,4-diol. S-Adenosyl-L-methionine + 2-Methoxy-6-all-trans-polyprenyl-1,4-benzoquinol <=> S-Adenosyl-L-homocysteine + 5-Methoxy-2-methyl-3-(all-trans-polyprenyl)benzene-1,4-diol (R09737, EC 2.1.1.201). Catalysed by demethylmenaquinone methyltransferase / 2-methoxy-6-polyprenyl-1,4-benzoquinol methylase: ubiE_1, ubiE_3.
* Glycine => Iminoglycine. Glycine + Oxygen <=> Iminoglycine + Hydrogen peroxide (R07463, EC 1.4.3.19). Catalysed by glycine oxidase: thiO (NCTC11293_00324).
* D-Fructose 6-phosphate => D-Mannose 6-phosphate. D-Mannose 6-phosphate <=> D-Fructose 6-phosphate (R00772, EC 5.3.1.8). Catalysed by mannose-6-phosphate isomerase: manA (NCTC11293_05931).
* D-Mannose 1-phosphate => GDP-mannose. GTP + D-Mannose 1-phosphate <=> Diphosphate + GDP-mannose (R00885, EC 2.7.7.13). Catalysed by mannose-1-phosphate guanylyltransferase: glgC_1 (NCTC11293_05946).
* D-Glucose 1-phosphate => UDP-glucose. UTP + D-Glucose 1-phosphate <=> Diphosphate + UDP-glucose (R00289, EC 2.7.7.9). Catalysed by UTP--glucose-1-phosphate uridylyltransferase: gtaB_1 (NCTC11293_02832), gtaB_2 (NCTC11293_06331).
* UDP-glucose => UDP-glucuronate. UDP-glucose + H2O + 2 NAD+ <=> UDP-glucuronate + 2 NADH + 2 H+ (R00286, EC 1.1.1.22). Catalysed by UDPglucose 6-dehydrogenase: tuaD (NCTC11293_00435).
* L-Gulonate => L-Gulono-1,4-lactone. L-Gulono-1,4-lactone + H2O <=> L-Gulonate (R02933, EC 3.1.1.17). Catalysed by gluconolactonase: NCTC11293_04383.
* 2-Oxo-3-hydroxy-4-phosphobutanoate <=> O-Phospho-4-hydroxy-L-threonine. O-Phospho-4-hydroxy-L-threonine + 2-Oxoglutarate <=> 2-Oxo-3-hydroxy-4-phosphobutanoate + L-Glutamate (R05085, EC 2.6.1.52). Catalysed by phosphoserine aminotransferase: serC (NCTC11293_01457).
* Pyridoxine phosphate => Pyridoxal phosphate. Pyridoxine phosphate + Oxygen <=> Hydrogen peroxide + Pyridoxal phosphate (R00278, EC 1.4.3.5). Catalysed by pyridoxamine 5'-phosphate oxidase: pdxH (NCTC11293_01462).
* (2S)-2-Phospholactate => (2S)-Lactyl-2-diphospho-5'-guanosine. (2S)-2-Phospholactate + GTP <=> (2S)-Lactyl-2-diphospho-5'-guanosine + Diphosphate (R09397, EC 2.7.7.68). Catalysed by 2-phospho-L-lactate/phosphoenolpyruvate guanylyltransferase: cofC (NCTC11293_05426).
* (2S)-Lactyl-2-diphospho-5'-guanosine + 7,8-Didemethyl-8-hydroxy-5-deazariboflavin => Coenzyme F420-0. 7,8-Didemethyl-8-hydroxy-5-deazariboflavin + (2S)-Lactyl-2-diphospho-5'-guanosine <=> Coenzyme F420-0 + GMP (R09398, EC 2.7.8.28). Catalysed by LPPG:FO 2-phospho-L-lactate transferase: NCTC11293_05925.
* (2R)-O-Phospho-3-sulfolactate => (2R)-3-Sulfolactate. (2R)-O-Phospho-3-sulfolactate + H2O <=> (2R)-3-Sulfolactate + Orthophosphate (R05789, EC 3.1.3.71). Catalysed by 2-phosphosulfolactate phosphatase: comB (NCTC11293_04384).
* 3-Aminopropanal => beta-Alanine. 3-Aminopropanal + NAD+ + H2O <=> beta-Alanine + NADH + H+ (R00904, EC 1.2.1.3). Catalysed by aldehyde dehydrogenase (NAD+): NCTC11293_00527, NCTC11293_04149, NCTC11293_06310.
* 8-Amino-7-(carboxyamino)nonanoate => Dethiobiotin. 8-Amino-7-(carboxyamino)nonanoate + ATP <=> Dethiobiotin + ADP + Orthophosphate (R12934, EC 6.3.3.3). Catalysed by dethiobiotin synthetase: bioD.
* L-Glutamate => gamma-L-Glutamyl-L-cysteine. ATP + L-Glutamate + L-Cysteine <=> ADP + Orthophosphate + gamma-L-Glutamyl-L-cysteine (R00894, EC 6.3.2.2). Catalysed by glutamate---cysteine ligase: gshA (NCTC11293_06261).
* D-Ribose 5-phosphate + D-Glyceraldehyde 3-phosphate + L-Glutamine => Pyridoxal phosphate. D-Ribose 5-phosphate + D-Glyceraldehyde 3-phosphate + L-Glutamine <=> Pyridoxal phosphate + L-Glutamate + 3 H2O + Orthophosphate (R10089, EC 4.3.3.6). Catalysed by pyridoxal 5'-phosphate synthase pdxS subunit: pdxS (NCTC11293_05067); pyridoxal 5'-phosphate synthase pdxT subunit: pdxT (NCTC11293_05061).
* Chorismate => 4-Amino-4-deoxychorismate. Chorismate + L-Glutamine <=> 4-Amino-4-deoxychorismate + L-Glutamate (R01716, EC 2.6.1.85). Catalysed by para-aminobenzoate synthetase component II: trpG (NCTC11293_00781); para-aminobenzoate synthetase: pabB (NCTC11293_02545).
* 4-Amino-4-deoxychorismate => 4-Aminobenzoate. 4-Amino-4-deoxychorismate <=> 4-Aminobenzoate + Pyruvate (R05553, EC 4.1.3.38). Catalysed by 4-amino-4-deoxychorismate lyase: dat (NCTC11293_01363).
* Phylloquinone => Phylloquinol. Phylloquinone + NADH + H+ <=> Phylloquinol + NAD+ (R03816, EC 1.6.5.2). Catalysed by NAD(P)H dehydrogenase (quinone): kefF_1 (NCTC11293_02296), kefF_2 (NCTC11293_05010); NAD(P)H dehydrogenase (quinone): qorB_1 (NCTC11293_00197), qorB_2 (NCTC11293_03896).
* Heme => Heme O. Heme + H2O + trans,trans-Farnesyl diphosphate <=> Heme O + Diphosphate (R07411, EC 2.5.1.141). Catalysed by heme o synthase: ctaB (NCTC11293_04907).
* Heme O => Heme A. Heme O + H2O + 2 Acceptor <=> Heme A + 2 Reduced acceptor (R07412, EC 1.17.99.9). Catalysed by heme a synthase: ctaA (NCTC11293_04901).
* GTP => 7,8-Dihydroneopterin 3'-triphosphate. GTP + H2O <=> 7,8-Dihydroneopterin 3'-triphosphate + Formate (R00424, EC 3.5.4.16). Catalysed by GTP cyclohydrolase IA: folE.
* Menaquinone => Menaquinol. Menaquinone + H+ + NADH <=> Menaquinol + NAD+ (R02964, EC 1.6.5.2). Catalysed by NAD(P)H dehydrogenase (quinone): kefF_1, kefF_2; NAD(P)H dehydrogenase (quinone): qorB_1, qorB_2.
* NAD+ => NADP+. ATP + NAD+ <=> ADP + NADP+ (R00104, EC 2.7.1.23). Catalysed by NAD+ kinase: ppnK (NCTC11293_03116).
* Dihydrofolate <=> Folate. Dihydrofolate + NAD+ <=> Folate + NADH + H+ (R02235, EC 1.5.1.3). Catalysed by dihydrofolate reductase: folA.
* Folate => Tetrahydrofolate. Tetrahydrofolate + 2 NAD+ <=> Folate + 2 NADH + 2 H+ (R00937, EC 1.5.1.3). Catalysed by dihydrofolate reductase: folA.
* Tetrahydrofolate <=> THF-L-glutamate. ATP + Tetrahydrofolate + L-Glutamate <=> ADP + Orthophosphate + THF-L-glutamate (R00942, EC 6.3.2.17). Catalysed by dihydrofolate synthase / folylpolyglutamate synthase: fgs.
* Folate => Tetrahydrofolate. Tetrahydrofolate + 2 NADP+ <=> Folate + 2 NADPH + 2 H+ (R00940, EC 1.5.1.3). Catalysed by dihydrofolate reductase: folA.
* Dihydrofolate <=> Folate. Dihydrofolate + NADP+ <=> Folate + NADPH + H+ (R02236, EC 1.5.1.3). Catalysed by dihydrofolate reductase: folA.
* 4-Amino-5-hydroxymethyl-2-methylpyrimidine => 4-Amino-2-methyl-5-(phosphooxymethyl)pyrimidine. ATP + 4-Amino-5-hydroxymethyl-2-methylpyrimidine <=> ADP + 4-Amino-2-methyl-5-(phosphooxymethyl)pyrimidine (R03471, EC 2.7.1.49). Catalysed by hydroxymethylpyrimidine/phosphomethylpyrimidine kinase: thiD.
* Enzyme N6-(dihydrolipoyl)lysine <=> Enzyme N6-(lipoyl)lysine. Enzyme N6-(dihydrolipoyl)lysine + NAD+ <=> Enzyme N6-(lipoyl)lysine + NADH + H+ (R07618, EC 1.8.1.4). Catalysed by dihydrolipoyl dehydrogenase: lpd (NCTC11293_00201).
* L-Methionine => S-Adenosyl-L-methionine. Orthophosphate + Diphosphate + S-Adenosyl-L-methionine <=> ATP + L-Methionine + H2O (R00177, EC 2.5.1.6). Catalysed by S-adenosylmethionine synthetase: metK (NCTC11293_04952).
* Nicotinamide => Nicotinate. Nicotinamide + H2O <=> Nicotinate + Ammonia (R01268, EC 3.5.1.19). Catalysed by nicotinamidase/pyrazinamidase: NCTC11293_01980.
* Nicotinate => Nicotinate D-ribonucleotide. Nicotinate D-ribonucleotide + Diphosphate + ADP + Orthophosphate <=> Nicotinate + 5-Phospho-alpha-D-ribose 1-diphosphate + ATP + H2O + H+ (R01724, EC 6.3.4.21). Catalysed by nicotinate phosphoribosyltransferase: NCTC11293_01981.
* Cob(I)alamin => Cobamide coenzyme. ATP + Cob(I)alamin <=> Triphosphate + Cobamide coenzyme (R01492, EC 2.5.1.17). Catalysed by cob(I)alamin adenosyltransferase: NCTC11293_01953; cob(I)alamin adenosyltransferase: btuR.
* 3-(4-Hydroxyphenyl)pyruvate => Homogentisate. 3-(4-Hydroxyphenyl)pyruvate + Oxygen <=> Homogentisate + CO2 (R02521, EC 1.13.11.27). Catalysed by 4-hydroxyphenylpyruvate dioxygenase: hpd (NCTC11293_06462).
* L-Cysteine => [Enzyme]-S-sulfanylcysteine. [Enzyme]-cysteine + L-Cysteine <=> [Enzyme]-S-sulfanylcysteine + L-Alanine (R07460, EC 2.8.1.7). Catalysed by cysteine desulfurase: nifS (NCTC11293_05515).
* Reduced FMN => Dimethylbenzimidazole. Reduced FMN + Oxygen <=> Dimethylbenzimidazole + D-Erythrose 4-phosphate + H2O (R09083, EC 1.13.11.79). Catalysed by 5,6-dimethylbenzimidazole synthase: NCTC11293_05908.
* 7,8-Dihydrobiopterin => Tetrahydrobiopterin. Tetrahydrobiopterin + NADP+ <=> 7,8-Dihydrobiopterin + NADPH + H+ (R11765, EC 1.5.1.3). Catalysed by dihydrofolate reductase: folA.
* THF-polyglutamate <=> THF-polyglutamate. ATP + THF-polyglutamate(n) + L-Glutamate <=> ADP + Orthophosphate + THF-polyglutamate(n+1) (R04241, EC 6.3.2.17). Catalysed by dihydrofolate synthase / folylpolyglutamate synthase: fgs.

Modules complete in this genome:
* Tetrahydrofolate biosynthesis, GTP => THF (M00126)
* Adenine ribonucleotide biosynthesis, IMP => ADP,ATP (M00049)
* Pyrimidine ribonucleotide biosynthesis, UMP => UDP/UTP,CDP/CTP (M00052)
* NAD biosynthesis, aspartate => quinolinate => NAD (M00115)
* Pantothenate biosynthesis, valine/L-aspartate => pantothenate (M00119)
* Coenzyme A biosynthesis, pantothenate => CoA (M00120)
* Heme biosynthesis, plants and bacteria, glutamate => heme (M00121)
* Cobalamin biosynthesis, cobyrinate a,c-diamide => cobalamin (M00122)
* Biotin biosynthesis, pimeloyl-ACP/CoA => biotin (M00123)
* Siroheme biosynthesis, glutamyl-tRNA => siroheme (M00846)
* Lipoic acid biosynthesis, plants and bacteria, octanoyl-ACP => dihydrolipoyl-E2/H (M00881)
* Heme biosynthesis, bacteria, glutamyl-tRNA => coproporphyrin III => heme (M00926)
* Pyridoxal phosphate biosynthesis, R5P + glyceraldehyde-3P + glutamine => pyridoxal-P (M00916)
